Cardiolipin Biosynthesis CL(18:1(9Z)/18:0/22:6(4Z,7Z,10Z,13Z,16Z,19Z)/18:0) (SMP0028980, PW029857)

Organism: Homo sapiens
Category: Metabolite Pathway / Metabolic

Summary
Cardiolipin (CL) is an important component of the inner mitochondrial membrane where it constitutes about 20% of the total lipid composition. It is essential for the optimal function of numerous enzymes that are involved in mitochondrial energy metabolism. (Wikipedia) Cardiolipin biosynthesis occurs mainly in the mitochondria, but there also exists an alternative synthesis route for CDP-diacylglycerol that takes place in the endoplasmic reticulum. This second route may supplement this pathway. All membrane-localized enzymes are coloured dark green in the image. First, dihydroxyacetone phosphate (or glycerone phosphate) from glycolysis is used by the cytosolic enzyme glycerol-3-phosphate dehydrogenase [NAD(+)] to synthesize sn-glycerol 3-phosphate. Second, the mitochondrial outer membrane enzyme glycerol-3-phosphate acyltransferase esterifies an acyl-group to the sn-1 position of sn-glycerol 3-phosphate to form 1-acyl-sn-glycerol 3-phosphate (lysophosphatidic acid or LPA). Third, the enzyme 1-acyl-sn-glycerol-3-phosphate acyltransferase converts LPA into phosphatidic acid (PA or 1,2-diacyl-sn-glycerol 3-phosphate) by esterifying an acyl-group to the sn-2 position of the glycerol backbone. PA is then transferred to the inner mitochondrial membrane to continue cardiolipin synthesis. Fourth, magnesium-dependent phosphatidate cytidylyltransferase catalyzes the conversion of PA into CDP-diacylglycerol. Fifth, CDP-diacylglycerol--glycerol-3-phosphate 3-phosphatidyltransferase synthesizes phosphatidylglycerophosphate (PGP). Sixth, phosphatidylglycerophosphatase and protein-tyrosine phosphatase dephosphorylates PGP to form phosphatidylglycerol (PG). Last, cardiolipin synthase catalyzes the synthesis of cardiolipin by transferring a phosphatidyl group from a second CDP-diacylglycerol to PG. It requires a divalent metal cation cofactor.

Reactions
1. NADH + Dihydroxyacetone phosphate + Hydrogen Ion => NAD + Glycerol 3-phosphate; catalyst: Glycerol-3-phosphate dehydrogenase [NAD(+)], cytoplasmic (GPD1)
2. Oleoyl-CoA + Glycerol 3-phosphate => Coenzyme A + LPA(18:1(9Z)/0:0); catalyst: Glycerol-3-phosphate acyltransferase 1, mitochondrial (GPAM)
3. LPA(18:1(9Z)/0:0) + Stearoyl-CoA => Coenzyme A + PA(18:1(9Z)/18:0); catalyst: 1-acyl-sn-glycerol-3-phosphate acyltransferase epsilon (AGPAT5)
4. Cytidine triphosphate + PA(18:1(9Z)/18:0) => CDP-DG(18:1(9Z)/18:0) + Pyrophosphate; catalyst: Phosphatidate cytidylyltransferase 2 (CDS2); EC 2.7.7.41
5. CDP-DG(18:1(9Z)/18:0) + Glycerol 3-phosphate => Cytidine monophosphate + PGP(18:1(9Z)/18:0); catalyst: CDP-diacylglycerol--glycerol-3-phosphate 3-phosphatidyltransferase, mitochondrial (PGS1); EC 2.7.8.5
6. Water + PGP(18:1(9Z)/18:0) => PG(18:1(9Z)/18:0) + Phosphate; catalyst: Phosphatidylglycerophosphatase and protein-tyrosine phosphatase 1 (PTPMT1)
7. PG(18:1(9Z)/18:0) + CDP-DG(22:6(4Z,7Z,10Z,13Z,16Z,19Z)/18:0) => Cytidine monophosphate + CL(18:1(9Z)/18:0/22:6(4Z,7Z,10Z,13Z,16Z,19Z)/18:0); catalyst: Cardiolipin synthase (CRLS1)

Linked pathways
Glycolysis via Dihydroxyacetone phosphate

Proteins
Phosphatidate cytidylyltransferase 2 (CDS2, O95674); Cardiolipin synthase (CRLS1, Q9UJA2); CDP-diacylglycerol--glycerol-3-phosphate 3-phosphatidyltransferase, mitochondrial (PGS1, Q32NB8); Glycerol-3-phosphate acyltransferase 1, mitochondrial (GPAM, Q9HCL2); Glycerol-3-phosphate dehydrogenase [NAD(+)], cytoplasmic (GPD1, P21695); Phosphatidylglycerophosphatase and protein-tyrosine phosphatase 1 (PTPMT1, Q8WUK0); 1-acyl-sn-glycerol-3-phosphate acyltransferase epsilon (AGPAT5, Q9NUQ2)

Metabolites
CDP-DG(18:1(9Z)/18:0); CDP-DG(22:6(4Z,7Z,10Z,13Z,16Z,19Z)/18:0); CL(18:1(9Z)/18:0/22:6(4Z,7Z,10Z,13Z,16Z,19Z)/18:0); Coenzyme A; Cytidine monophosphate; Cytidine triphosphate; Dihydroxyacetone phosphate; Glycerol 3-phosphate; Hydrogen Ion; LPA(18:1(9Z)/0:0); NAD; NADH; Oleoyl-CoA; PA(18:1(9Z)/18:0); PG(18:1(9Z)/18:0); PGP(18:1(9Z)/18:0); Phosphate; Pyrophosphate; Stearoyl-CoA; Water

References
PMID 16678169, PMID 21173190, PMID 22409430, PMID 18238778, PMID 16460752, PMID 24549054, PMID 7772607, PMID 14702039, PMID 17974005